Cardiolipin Biosynthesis CL(18:1(9Z)/20:2(11Z,14Z)/22:5(7Z,10Z,13Z,16Z,19Z)/20:4(5Z,8Z,11Z,14Z)) (SMP0292759, PW298384)

Organism: Mus musculus
Category: Metabolite Pathway / Metabolic
Propagated by homology from PW217013

Summary
Cardiolipin (CL) is an important component of the inner mitochondrial membrane where it constitutes about 20% of the total lipid composition. It is essential for the optimal function of numerous enzymes that are involved in mitochondrial energy metabolism (Wikipedia). Cardiolipin biosynthesis occurs mainly in the mitochondria, but there also exists an alternative synthesis route for CDP-diacylglycerol that takes place in the endoplasmic reticulum. This second route may supplement this pathway. All membrane-localized enzymes are coloured dark green in the image. First, dihydroxyacetone phosphate (or glycerone phosphate) from glycolysis is used by the cytosolic enzyme glycerol-3-phosphate dehydrogenase [NAD(+)] to synthesize sn-glycerol 3-phosphate. Second, the mitochondrial outer membrane enzyme glycerol-3-phosphate acyltransferase esterifies an acyl-group to the sn-1 position of sn-glycerol 3-phosphate to form 1-acyl-sn-glycerol 3-phosphate (lysophosphatidic acid or LPA). Third, the enzyme 1-acyl-sn-glycerol-3-phosphate acyltransferase converts LPA into phosphatidic acid (PA or 1,2-diacyl-sn-glycerol 3-phosphate) by esterifying an acyl-group to the sn-2 position of the glycerol backbone. PA is then transferred to the inner mitochondrial membrane to continue cardiolipin synthesis. Fourth, magnesium-dependent phosphatidate cytidylyltransferase catalyzes the conversion of PA into CDP-diacylglycerol. Fifth, CDP-diacylglycerol--glycerol-3-phosphate 3-phosphatidyltransferase synthesizes phosphatidylglycerophosphate (PGP). Sixth, phosphatidylglycerophosphatase and protein-tyrosine phosphatase dephosphorylates PGP to form phosphatidylglycerol (PG). Last, cardiolipin synthase catalyzes the synthesis of cardiolipin by transferring a phosphatidyl group from a second CDP-diacylglycerol to PG. It requires a divalent metal cation cofactor.

Reactions among these elements
1. Dihydroxyacetone phosphate + NADH => Glycerol 3-phosphate + NAD; enzyme: Glycerol-3-phosphate dehydrogenase [NAD(+)], cytoplasmic (Gpd1)
2. Oleoyl-CoA + Glycerol 3-phosphate => Coenzyme A + LysoPA(18:1(9Z)/0:0); enzyme: Glycerol-3-phosphate acyltransferase (Gpam), glycerol-3-phosphate acyltransferase
3. LysoPA(18:1(9Z)/0:0) + Eicosadienoyl-CoA => Coenzyme A + PA(18:1(9Z)/20:2(11Z,14Z)); enzyme: 1-Acyl-sn-glycerol-3-phosphate acyltransferase epsilon

Proteins
Glycerol-3-phosphate dehydrogenase [NAD(+)], cytoplasmic (Gpd1, P13707); Glycerol-3-phosphate dehydrogenase [NAD(+)], cytoplasmic (Gpd1, Q5DTS5); 1-Acyl-sn-glycerol-3-phosphate acyltransferase epsilon (Agpat5, Q9D1E8); 1-acyl-sn-glycerol-3-phosphate acyltransferase epsilon (Agpat5, Q8CGN6); Phosphatidate cytidylyltransferase 2 (Cds2, Q99L43); Phosphatidate cytidylyltransferase 2 (Cds2, Q6NSU1); CDP-diacylglycerol--glycerol-3-phosphate 3-phosphatidyltransferase, mitochondrial (Pgs1, Q8BHF7); CDP-diacylglycerol--glycerol-3-phosphate 3-phosphatidyltransferase, mitochondrial (Pgs1, Q8R4R7); Phosphatidylglycerophosphatase and protein-tyrosine phosphatase 1 (Ptpmt1, Q66GT5); Phosphatidylglycerophosphatase and protein-tyrosine phosphatase 1 (Ptpmt1, Q9D622); Glycerol-3-phosphate acyltransferase; Cardiolipin synthase

Genes in the diagram
Gpam, Crls1

Metabolites
CDP-DG(22:5(7Z,10Z,13Z,16Z,19Z)/20:4(5Z,8Z,11Z,14Z)); Coenzyme A; Cytidine monophosphate; Cytidine triphosphate; Dihydroxyacetone phosphate; Eicosadienoyl-CoA; Glycerol 3-phosphate; Hydrogen Ion; LysoPA(18:1(9Z)/0:0); NAD; NADH; Oleoyl-CoA; PA(18:1(9Z)/20:2(11Z,14Z)); PG(16:0/16:0); Phosphate; Pyrophosphate; Water

References
PMID 3027100, PMID 3755721, PMID 3015943, PMID 1721057, PMID 16682971, PMID 16141072